One subsystem of Generated by homology with MetaCyc database (JunGeng/Microbiota-D3), a genome-scale metabolic model of an organism or community that the file does not name: 3 reactions and 3 genes.

1. chorismate synthase, EC 4.2.3.5
   5-enolpyruvoyl-shikimate 3-phosphate → chorismate + phosphate  (system)
   Genes: YP_007823439.1

2. 3-dehydroquinate dehydratase, EC 4.2.1.10
   3-dehydroquinate ⇌ 3-dehydroshikimate + H2O  (system)
   Genes: YP_007823956.1

3. shikimate dehydrogenase, EC 1.1.1.282
   NAD(P)+ + shikimate → 3-dehydroshikimate + NADH-P-OR-NOP + H+  (system)
   Genes: YP_007823850.1

Genes: YP_007823439.1, YP_007823956.1, YP_007823850.1

Subsystem: chorismate biosynthesis from 3-dehydroquinate